SRR9220697.asm1 (Gibbons-Lab/2021_microbiome_course_data): Cell Envelope Biosynthesis, Cellulose Metabolism
Organism: an organism or community that the file does not name
3 reactions and 1 gene.
The model file names no subsystems; reactions are grouped by the subsystem or pathway that their identifiers have in BiGG, VMH, KEGG or MetaCyc, so a group may be only a fragment of its pathway.

1. Cellulose synthase  UDP forming (CELLS)
   H2O [cytosol] + 4 UDPglucose [cytosol] => Cellulose (n=4 repeating units) [periplasm] + 4 H+ [cytosol] + 4 UDP [cytosol]
   Genes: k141_41_101

2. Endo 1 4 D glucanase cellolose (CELASEpp)
   Cellulose (n=4 repeating units) + H2O => 2 Cellobiose  (periplasm)

3. Beta glucosidase  periplasmic (BGLApp)
   Cellobiose + H2O => 2 D-Glucose  (periplasm)